AGORA2 Acinetobacter baumannii OIFC032: Fatty acid synthesis
Organism: Acinetobacter baumannii OIFC032
131 reactions and 29 genes.

1. 10-methyl-trans-undec-2-enoyl-ACPNAD+ oxidoreductase (A-specific) (EAR10M11x), EC 1.3.1.9
   10-methyl-trans-undec-2-enoyl-ACP + H+ + NADH -> 10-methyl-undecanoyl-ACP + NAD+  (cytosol)
   Genes: ACIN5032_RS06950

2. 10-methyl-undecanoyl-ACPmalonyl-[acyl-carrier-protein] C-acyltransferase (decarboxylating) (3OAS10M11), EC 2.3.1.41
   10-methyl-undecanoyl-ACP + H+ + Malonyl-[acyl-carrier protein] -> 12-methyl-3-oxo-tridecanoyl-ACP + acyl carrier protein + CO2  (cytosol)
   Genes: ACIN5032_RS10420 and unknown gene

3. 12-methyl-3-oxo-tridecanoyl-ACPNADP+ oxidoreductase (3OAR12M13), EC 1.1.1.100
   12-methyl-3-oxo-tridecanoyl-ACP + H+ + NADPH <-> 12-methyl-3-hydroxy-tridecanoyl-ACP + NADP+  (cytosol)
   Genes: ACIN5032_RS08925 or ACIN5032_RS13820 or ACIN5032_RS14715 or ACIN5032_RS08220 or ACIN5032_RS13640 or ACIN5032_RS08860

4. Fatty-acyl-ACP synthase (n-C14:0ACP), reversed (FAS140ACPrev)
   acyl carrier protein + CO2 + H2O + Myristoyl-ACP (n-C14:0ACP) + 2 NADP+ -> Dodecanoyl-ACP (n-C12:0ACP) + 3 H+ + Malonyl-[acyl-carrier protein] + 2 NADPH  (cytosol)

5. 3-oxoacyl-[acyl-carrier-protein] synthase (n-C14:0) (3OAS140), EC 2.3.1.41
   Dodecanoyl-ACP (n-C12:0ACP) + H+ + Malonyl-[acyl-carrier protein] -> 3-Oxotetradecanoyl-[acyl-carrier protein] + acyl carrier protein + CO2  (cytosol)
   Genes: (unknown gene and ACIN5032_RS10420) or ACIN5032_RS08420

6. 3-oxoacyl-[acyl-carrier-protein] reductase (n-C14:0) (3OAR140), EC 1.1.1.100
   3-Oxotetradecanoyl-[acyl-carrier protein] + H+ + NADPH <-> (R)-3-Hydroxytetradecanoyl-[acyl-carrier protein] + NADP+  (cytosol)
   Genes: ACIN5032_RS08925 or ACIN5032_RS08860 or ACIN5032_RS13640 or ACIN5032_RS08220 or ACIN5032_RS14715 or ACIN5032_RS13820

7. 3-hydroxyacyl-[acyl-carrier-protein] dehydratase (n-C14:0) (3HAD140), EC 4.2.1.59
   (R)-3-Hydroxytetradecanoyl-[acyl-carrier protein] -> H2O + trans-Tetradec-2-enoyl-[acyl-carrier protein]  (cytosol)

8. enoyl-[acyl-carrier-protein] reductase (NADH) (n-C14:0) (EAR140x), EC 1.3.1.9
   H+ + NADH + trans-Tetradec-2-enoyl-[acyl-carrier protein] -> Myristoyl-ACP (n-C14:0ACP) + NAD+  (cytosol)
   Genes: ACIN5032_RS06950

9. 3-oxoacyl-[acyl-carrier-protein] synthase (n-C16:0) (3OAS160), EC 2.3.1.41
   H+ + Malonyl-[acyl-carrier protein] + Myristoyl-ACP (n-C14:0ACP) -> 3-Oxohexadecanoyl-[acyl-carrier protein] + acyl carrier protein + CO2  (cytosol)
   Genes: (ACIN5032_RS10420 and unknown gene) or ACIN5032_RS08420

10. 3-oxoacyl-[acyl-carrier-protein] reductase (n-C16:0) (3OAR160), EC 1.1.1.100
   3-Oxohexadecanoyl-[acyl-carrier protein] + H+ + NADPH <-> R-3-hydroxypalmitoyl-[acyl-carrier protein] + NADP+  (cytosol)
   Genes: ACIN5032_RS08925 or ACIN5032_RS08860 or ACIN5032_RS13640 or ACIN5032_RS08220 or ACIN5032_RS14715 or ACIN5032_RS13820

11. 3-oxoacyl-[acyl-carrier-protein] synthase (n-C10:0) (3OAS100), EC 2.3.1.41
   H+ + Malonyl-[acyl-carrier protein] + Octanoyl-ACP (n-C8:0ACP) -> 3-Oxodecanoyl-[acyl-carrier protein] + acyl carrier protein + CO2  (cytosol)
   Genes: (unknown gene and ACIN5032_RS10420) or ACIN5032_RS08420

12. 3-oxoacyl-[acyl-carrier-protein] reductase (n-C10:0) (3OAR100), EC 1.1.1.100
   3-Oxodecanoyl-[acyl-carrier protein] + H+ + NADPH <-> (R)-3-Hydroxydecanoyl-[acyl-carrier protein] + NADP+  (cytosol)
   Genes: ACIN5032_RS08220 or ACIN5032_RS14715 or ACIN5032_RS13820 or ACIN5032_RS08860 or ACIN5032_RS13640 or ACIN5032_RS08925

13. 3-hydroxyacyl-[acyl-carrier-protein] dehydratase (n-C10:0) (3HAD100), EC 4.2.1.59
   (R)-3-Hydroxydecanoyl-[acyl-carrier protein] -> H2O + trans-Dec-2-enoyl-[acyl-carrier protein]  (cytosol)

14. enoyl-[acyl-carrier-protein] reductase (NADH) (n-C10:0) (EAR100x), EC 1.3.1.9
   H+ + NADH + trans-Dec-2-enoyl-[acyl-carrier protein] -> Decanoyl-ACP (n-C10:0ACP) + NAD+  (cytosol)
   Genes: ACIN5032_RS06950

15. 3-oxoacyl-[acyl-carrier-protein] synthase (n-C12:0) (3OAS120), EC 2.3.1.41
   Decanoyl-ACP (n-C10:0ACP) + H+ + Malonyl-[acyl-carrier protein] -> 3-Oxododecanoyl-[acyl-carrier protein] + acyl carrier protein + CO2  (cytosol)
   Genes: (unknown gene and ACIN5032_RS10420) or ACIN5032_RS08420

16. 3-oxoacyl-[acyl-carrier-protein] reductase (n-C12:0) (3OAR120), EC 1.1.1.100
   3-Oxododecanoyl-[acyl-carrier protein] + H+ + NADPH <-> (R)-3-Hydroxydodecanoyl-[acyl-carrier protein] + NADP+  (cytosol)
   Genes: ACIN5032_RS13640 or ACIN5032_RS08860 or ACIN5032_RS14715 or ACIN5032_RS13820 or ACIN5032_RS08220 or ACIN5032_RS08925

17. 3-hydroxyacyl-[acyl-carrier-protein] dehydratase (n-C12:0) (3HAD120), EC 4.2.1.59
   (R)-3-Hydroxydodecanoyl-[acyl-carrier protein] -> H2O + trans-Dodec-2-enoyl-[acyl-carrier protein]  (cytosol)

18. enoyl-[acyl-carrier-protein] reductase (NADH) (n-C12:0) (EAR120x), EC 1.3.1.9
   H+ + NADH + trans-Dodec-2-enoyl-[acyl-carrier protein] -> Dodecanoyl-ACP (n-C12:0ACP) + NAD+  (cytosol)
   Genes: ACIN5032_RS06950

19. 10-methyl-dodecanoyl-ACPmalonyl-[acyl-carrier-protein] C-acyltransferase (decarboxylating) (3OAS10M12), EC 2.3.1.41
   10-methyl-dodecanoyl-ACP + H+ + Malonyl-[acyl-carrier protein] -> 12-methyl-3-oxo-tetra-decanoyl-ACP + acyl carrier protein + CO2  (cytosol)
   Genes: ACIN5032_RS10420 and unknown gene

20. 12-methyl-3-oxo-tetra-decanoyl-ACPNADP+ oxidoreductase (3OAR12M14), EC 1.1.1.100
   12-methyl-3-oxo-tetra-decanoyl-ACP + H+ + NADPH <-> 12-methyl-3-hydroxy-tetra-decanoyl-ACP + NADP+  (cytosol)
   Genes: ACIN5032_RS13640 or ACIN5032_RS08860 or ACIN5032_RS14715 or ACIN5032_RS13820 or ACIN5032_RS08220 or ACIN5032_RS08925

21. 12-methyl-3-hydroxy-tetra-decanoyl-ACP hydro-lyase (3HAD12M14), EC 4.2.1.59
   12-methyl-3-hydroxy-tetra-decanoyl-ACP -> 12-methyl-trans-tetra-dec-2-enoyl-ACP + H2O  (cytosol)

22. 12-methyl-trans-tetra-dec-2-enoyl-ACPNAD+ oxidoreductase (A-specific) (EAR12M14x), EC 1.3.1.9
   12-methyl-trans-tetra-dec-2-enoyl-ACP + H+ + NADH -> 12-methyl-tetra-decanoyl-ACP + NAD+  (cytosol)
   Genes: ACIN5032_RS06950

23. 12-methyl-tetra-decanoyl-ACPmalonyl-[acyl-carrier-protein] C-acyltransferase (decarboxylating) (3OAS12M14), EC 2.3.1.41
   12-methyl-tetra-decanoyl-ACP + H+ + Malonyl-[acyl-carrier protein] -> 14-methyl-3-oxo-hexa-decanoyl-ACP + acyl carrier protein + CO2  (cytosol)
   Genes: ACIN5032_RS10420 and unknown gene

24. 14-methyl-3-oxo-hexa-decanoyl-ACPNADP+ oxidoreductase (3OAR14M16), EC 1.1.1.100
   14-methyl-3-oxo-hexa-decanoyl-ACP + H+ + NADPH <-> 14-methyl-3-hydroxy-hexa-decanoyl-ACP + NADP+  (cytosol)
   Genes: ACIN5032_RS14715 or ACIN5032_RS13820 or ACIN5032_RS08220 or ACIN5032_RS13640 or ACIN5032_RS08860 or ACIN5032_RS08925

25. 14-methyl-3-hydroxy-hexa-decanoyl-ACP hydro-lyase (3HAD14M16), EC 4.2.1.59
   14-methyl-3-hydroxy-hexa-decanoyl-ACP -> 14-methyl-trans-hexa-dec-2-enoyl-ACP + H2O  (cytosol)

26. 14-methyl-trans-hexa-dec-2-enoyl-ACPNAD+ oxidoreductase (A-specific) (EAR14M16x), EC 1.3.1.9
   14-methyl-trans-hexa-dec-2-enoyl-ACP + H+ + NADH -> 14-methyl-hexa-decanoyl-ACP + NAD+  (cytosol)
   Genes: ACIN5032_RS06950

27. 11-methyl-dodecanoyl-ACPmalonyl-[acyl-carrier-protein] C-acyltransferase (decarboxylating) (3OAS11M12), EC 2.3.1.41
   11-methyl-dodecanoyl-ACP + H+ + Malonyl-[acyl-carrier protein] -> 13-methyl-3-oxo-tetra-decanoyl-ACP + acyl carrier protein + CO2  (cytosol)
   Genes: ACIN5032_RS10420 and unknown gene

28. 13-methyl-3-oxo-tetra-decanoyl-ACPNADP+ oxidoreductase (3OAR13M14), EC 1.1.1.100
   13-methyl-3-oxo-tetra-decanoyl-ACP + H+ + NADPH <-> 13-methyl-3-hydroxy-tetra-decanoyl-ACP + NADP+  (cytosol)
   Genes: ACIN5032_RS08220 or ACIN5032_RS14715 or ACIN5032_RS13820 or ACIN5032_RS08860 or ACIN5032_RS13640 or ACIN5032_RS08925

29. 13-methyl-3-hydroxy-tetra-decanoyl-ACP hydro-lyase (3HAD13M14), EC 4.2.1.59
   13-methyl-3-hydroxy-tetra-decanoyl-ACP -> 13-methyl-trans-tetra-dec-2-enoyl-ACP + H2O  (cytosol)

30. 13-methyl-trans-tetra-dec-2-enoyl-ACPNAD+ oxidoreductase (A-specific) (EAR13M14x), EC 1.3.1.9
   13-methyl-trans-tetra-dec-2-enoyl-ACP + H+ + NADH -> 13-methyl-tetra-decanoyl-ACP + NAD+  (cytosol)
   Genes: ACIN5032_RS06950

31. 13-methyl-tetra-decanoyl-ACPmalonyl-[acyl-carrier-protein] C-acyltransferase (decarboxylating) (3OAS13M14), EC 2.3.1.41
   13-methyl-tetra-decanoyl-ACP + H+ + Malonyl-[acyl-carrier protein] -> 15-methyl-3-oxo-hexa-decanoyl-ACP + acyl carrier protein + CO2  (cytosol)
   Genes: unknown gene and ACIN5032_RS10420

32. 15-methyl-3-oxo-hexa-decanoyl-ACPNADP+ oxidoreductase (3OAR15M16), EC 1.1.1.100
   15-methyl-3-oxo-hexa-decanoyl-ACP + H+ + NADPH <-> 15-methyl-3-hydroxy-hexa-decanoyl-ACP + NADP+  (cytosol)
   Genes: ACIN5032_RS08925 or ACIN5032_RS14715 or ACIN5032_RS13820 or ACIN5032_RS08220 or ACIN5032_RS13640 or ACIN5032_RS08860

33. 15-methyl-3-hydroxy-hexa-decanoyl-ACP hydro-lyase (3HAD15M16), EC 4.2.1.59
   15-methyl-3-hydroxy-hexa-decanoyl-ACP -> 15-methyl-trans-hexa-dec-2-enoyl-ACP + H2O  (cytosol)

34. 15-methyl-trans-hexa-dec-2-enoyl-ACPNAD+ oxidoreductase (A-specific) (EAR15M16x), EC 1.3.1.9
   15-methyl-trans-hexa-dec-2-enoyl-ACP + H+ + NADH -> 15-methyl-hexa-decanoyl-ACP + NAD+  (cytosol)
   Genes: ACIN5032_RS06950

35. 12-methyl-tridecanoyl-ACPmalonyl-[acyl-carrier-protein] C-acyltransferase (decarboxylating) (3OAS12M13), EC 2.3.1.41
   12-methyl-tridecanoyl-ACP + H+ + Malonyl-[acyl-carrier protein] -> 14-methyl-3-oxo-pentadecanoyl-ACP + acyl carrier protein + CO2  (cytosol)
   Genes: unknown gene and ACIN5032_RS10420

36. 14-methyl-3-oxo-pentadecanoyl-ACPNADP+ oxidoreductase (3OAR14M15), EC 1.1.1.100
   14-methyl-3-oxo-pentadecanoyl-ACP + H+ + NADPH <-> 14-methyl-3-hydroxy-pentadecanoyl-ACP + NADP+  (cytosol)
   Genes: ACIN5032_RS08925 or ACIN5032_RS13640 or ACIN5032_RS08860 or ACIN5032_RS13820 or ACIN5032_RS14715 or ACIN5032_RS08220

37. 3-oxoacyl-[acyl-carrier-protein] synthase (n-C18:0) (3OAS180), EC 2.3.1.41
   H+ + Malonyl-[acyl-carrier protein] + Palmitoyl-ACP (n-C16:0ACP) -> 3-Oxooctadecanoyl-[acyl-carrier protein] + acyl carrier protein + CO2  (cytosol)
   Genes: unknown gene and ACIN5032_RS10420

38. 3-oxoacyl-[acyl-carrier-protein] reductase (n-C18:0) (3OAR180), EC 1.1.1.100
   3-Oxooctadecanoyl-[acyl-carrier protein] + H+ + NADPH <-> (R)-3-Hydroxyoctadecanoyl-[acyl-carrier protein] + NADP+  (cytosol)
   Genes: ACIN5032_RS13640 or ACIN5032_RS08860 or ACIN5032_RS14715 or ACIN5032_RS13820 or ACIN5032_RS08220 or ACIN5032_RS08925

39. 3-hydroxyacyl-[acyl-carrier-protein] dehydratase (n-C18:0) (3HAD180), EC 4.2.1.59
   (R)-3-Hydroxyoctadecanoyl-[acyl-carrier protein] -> H2O + trans-octadec-2-enoyl-[acyl-carrier protein]  (cytosol)

40. enoyl-[acyl-carrier-protein] reductase (NADH) (n-C18:0) (EAR180x), EC 1.3.1.9
   H+ + NADH + trans-octadec-2-enoyl-[acyl-carrier protein] -> NAD+ + Octadecanoyl-ACP (n-C18:0ACP)  (cytosol)
   Genes: ACIN5032_RS06950

41. 2-methylpropionyl-ACPmalonyl-[acyl-carrier-protein] C-acyltransferase (decarboxylating) (3OAS2M3), EC 2.3.1.41
   2-methylpropionyl-ACP,isobutyryl-ACP + H+ + Malonyl-[acyl-carrier protein] -> 4-methyl-3-oxo-pentanoyl-ACP + acyl carrier protein + CO2  (cytosol)
   Genes: unknown gene and ACIN5032_RS10420

42. 4-methyl-3-oxo-pentanoyl-ACPNADP+ oxidoreductase (3OAR4M5), EC 1.1.1.100
   4-methyl-3-oxo-pentanoyl-ACP + H+ + NADPH <-> 4-methyl-3-hydroxy-pentanoyl-ACP + NADP+  (cytosol)
   Genes: ACIN5032_RS08925 or ACIN5032_RS14715 or ACIN5032_RS13820 or ACIN5032_RS08220 or ACIN5032_RS13640 or ACIN5032_RS08860

43. 3-methylbutanoyl-ACPmalonyl-[acyl-carrier-protein] C-acyltransferase (decarboxylating) (3OAS3M4), EC 2.3.1.41
   3-methylbutanoyl-ACP,isovaleryl-ACP + H+ + Malonyl-[acyl-carrier protein] -> 5-methyl-3-oxo-hexanoyl-ACP + acyl carrier protein + CO2  (cytosol)
   Genes: unknown gene and ACIN5032_RS10420

44. 5-methyl-3-oxo-hexanoyl-ACPNADP+ oxidoreductase (3OAR5M6), EC 1.1.1.100
   5-methyl-3-oxo-hexanoyl-ACP + H+ + NADPH <-> 5-methyl-3-hydroxy-hexanoyl-ACP + NADP+  (cytosol)
   Genes: ACIN5032_RS08925 or ACIN5032_RS08220 or ACIN5032_RS14715 or ACIN5032_RS13820 or ACIN5032_RS08860 or ACIN5032_RS13640

45. 5-methyl-3-hydroxy-hexanoyl-ACP hydro-lyase (3HAD5M6), EC 4.2.1.59
   5-methyl-3-hydroxy-hexanoyl-ACP -> 5-methyl-trans-hex-2-enoyl-ACP + H2O  (cytosol)

46. 5-methyl-trans-hex-2-enoyl-ACPNAD+ oxidoreductase (A-specific) (EAR5M6x), EC 1.3.1.9
   5-methyl-trans-hex-2-enoyl-ACP + H+ + NADH -> 5-methyl-hexanoyl-ACP + NAD+  (cytosol)
   Genes: ACIN5032_RS06950

47. 5-methyl-hexanoyl-ACPmalonyl-[acyl-carrier-protein] C-acyltransferase (decarboxylating) (3OAS5M6), EC 2.3.1.41
   5-methyl-hexanoyl-ACP + H+ + Malonyl-[acyl-carrier protein] -> 7-methyl-3-oxo-octanoyl-ACP + acyl carrier protein + CO2  (cytosol)
   Genes: ACIN5032_RS10420 and unknown gene

48. 7-methyl-3-oxo-octanoyl-ACPNADP+ oxidoreductase (3OAR7M8), EC 1.1.1.100
   7-methyl-3-oxo-octanoyl-ACP + H+ + NADPH <-> 7-methyl-3-hydroxy-octanoyl-ACP + NADP+  (cytosol)
   Genes: ACIN5032_RS08860 or ACIN5032_RS13640 or ACIN5032_RS08220 or ACIN5032_RS14715 or ACIN5032_RS13820 or ACIN5032_RS08925

49. 7-methyl-3-hydroxy-octanoyl-ACP hydro-lyase (3HAD7M8), EC 4.2.1.59
   7-methyl-3-hydroxy-octanoyl-ACP -> 7-methyl-trans-oct-2-enoyl-ACP + H2O  (cytosol)

50. 7-methyl-trans-oct-2-enoyl-ACPNAD+ oxidoreductase (A-specific) (EAR7M8x), EC 1.3.1.9
   7-methyl-trans-oct-2-enoyl-ACP + H+ + NADH -> 7-methyl-octanoyl-ACP + NAD+  (cytosol)
   Genes: ACIN5032_RS06950

51. 7-methyl-octanoyl-ACPmalonyl-[acyl-carrier-protein] C-acyltransferase (decarboxylating) (3OAS7M8), EC 2.3.1.41
   7-methyl-octanoyl-ACP + H+ + Malonyl-[acyl-carrier protein] -> 9-methyl-3-oxo-decanoyl-ACP + acyl carrier protein + CO2  (cytosol)
   Genes: ACIN5032_RS10420 and unknown gene

52. 9-methyl-3-oxo-decanoyl-ACPNADP+ oxidoreductase (3OAR9M10), EC 1.1.1.100
   9-methyl-3-oxo-decanoyl-ACP + H+ + NADPH <-> 9-methyl-3-hydroxy-decanoyl-ACP + NADP+  (cytosol)
   Genes: ACIN5032_RS08860 or ACIN5032_RS13640 or ACIN5032_RS08220 or ACIN5032_RS13820 or ACIN5032_RS14715 or ACIN5032_RS08925

53. 9-methyl-3-hydroxy-decanoyl-ACP hydro-lyase (3HAD9M10), EC 4.2.1.59
   9-methyl-3-hydroxy-decanoyl-ACP -> 9-methyl-trans-dec-2-enoyl-ACP + H2O  (cytosol)

54. 9-methyl-trans-dec-2-enoyl-ACPNAD+ oxidoreductase (A-specific) (EAR9M10x), EC 1.3.1.9
   9-methyl-trans-dec-2-enoyl-ACP + H+ + NADH -> 9-methyl-decanoyl-ACP + NAD+  (cytosol)
   Genes: ACIN5032_RS06950

55. 9-methyl-decanoyl-ACPmalonyl-[acyl-carrier-protein] C-acyltransferase (decarboxylating) (3OAS9M10), EC 2.3.1.41
   9-methyl-decanoyl-ACP + H+ + Malonyl-[acyl-carrier protein] -> 11-methyl-3-oxo-dodecanoyl-ACP + acyl carrier protein + CO2  (cytosol)
   Genes: ACIN5032_RS10420 and unknown gene

56. 11-methyl-3-oxo-dodecanoyl-ACPNADP+ oxidoreductase (3OAR11M12), EC 1.1.1.100
   11-methyl-3-oxo-dodecanoyl-ACP + H+ + NADPH <-> 11-methyl-3-hydroxy-dodecanoyl-ACP + NADP+  (cytosol)
   Genes: ACIN5032_RS13640 or ACIN5032_RS08860 or ACIN5032_RS14715 or ACIN5032_RS13820 or ACIN5032_RS08220 or ACIN5032_RS08925

57. 11-methyl-3-hydroxy-dodecanoyl-ACP hydro-lyase (3HAD11M12), EC 4.2.1.59
   11-methyl-3-hydroxy-dodecanoyl-ACP -> 11-methyl-trans-dodec-2-enoyl-ACP + H2O  (cytosol)

58. 11-methyl-trans-dodec-2-enoyl-ACPNAD+ oxidoreductase (A-specific) (EAR11M12x), EC 1.3.1.9
   11-methyl-trans-dodec-2-enoyl-ACP + H+ + NADH -> 11-methyl-dodecanoyl-ACP + NAD+  (cytosol)
   Genes: ACIN5032_RS06950

59. 4-methyl-3-oxo-hexanoyl-ACPmalonyl-[acyl-carrier-protein] C-acyltransferase (decarboxylating) (3OAS4M3O6), EC 2.3.1.41
   2-methylbutanoyl-ACP,2-methylbutyryl-ACP + H+ + Malonyl-[acyl-carrier protein] -> 4-methyl-3-oxo-hexanoyl-ACP + acyl carrier protein + CO2  (cytosol)
   Genes: unknown gene and ACIN5032_RS10420

60. 4-methyl-3-oxo-hexanoyl-ACPNADP+ oxidoreductase (3OAR4M6), EC 1.1.1.100
   4-methyl-3-oxo-hexanoyl-ACP + H+ + NADPH <-> 4-methyl-3-hydroxy-hexanoyl-ACP + NADP+  (cytosol)
   Genes: ACIN5032_RS08925 or ACIN5032_RS13820 or ACIN5032_RS14715 or ACIN5032_RS08220 or ACIN5032_RS13640 or ACIN5032_RS08860

61. 4-methyl-3-hydroxy-hexanoyl-ACP hydro-lyase (3HAD4M6), EC 4.2.1.59
   4-methyl-3-hydroxy-hexanoyl-ACP -> 4-methyl-trans-hex-2-enoyl-ACP + H2O  (cytosol)

62. 4-methyl-trans-hex-2-enoyl-ACPNAD+ oxidoreductase (A-specific) (EAR4M6x), EC 1.3.1.9
   4-methyl-trans-hex-2-enoyl-ACP + H+ + NADH -> 4-methyl-hexanoyl-ACP + NAD+  (cytosol)
   Genes: ACIN5032_RS06950

63. 4-methyl-hexanoyl-ACPmalonyl-[acyl-carrier-protein] C-acyltransferase (decarboxylating) (3OAS4M6), EC 2.3.1.41
   4-methyl-hexanoyl-ACP + H+ + Malonyl-[acyl-carrier protein] -> 6-methyl-3-oxo-octanoyl-ACP + acyl carrier protein + CO2  (cytosol)
   Genes: unknown gene and ACIN5032_RS10420

64. 6-methyl-3-oxo-octanoyl-ACPNADP+ oxidoreductase (3OAR6M8), EC 1.1.1.100
   6-methyl-3-oxo-octanoyl-ACP + H+ + NADPH <-> 6-methyl-3-hydroxy-octanoyl-ACP + NADP+  (cytosol)
   Genes: ACIN5032_RS13640 or ACIN5032_RS08860 or ACIN5032_RS13820 or ACIN5032_RS14715 or ACIN5032_RS08220 or ACIN5032_RS08925

65. 6-methyl-3-hydroxy-octanoyl-ACP hydro-lyase (3HAD6M8), EC 4.2.1.59
   6-methyl-3-hydroxy-octanoyl-ACP -> 6-methyl-trans-oct-2-enoyl-ACP + H2O  (cytosol)

66. 6-methyl-trans-oct-2-enoyl-ACPNAD+ oxidoreductase (A-specific) (EAR6M8x), EC 1.3.1.9
   6-methyl-trans-oct-2-enoyl-ACP + H+ + NADH -> 6-methyl-octanoyl-ACP + NAD+  (cytosol)
   Genes: ACIN5032_RS06950

67. 6-methyl-octanoyl-ACPmalonyl-[acyl-carrier-protein] C-acyltransferase (decarboxylating) (3OAS6M8), EC 2.3.1.41
   6-methyl-octanoyl-ACP + H+ + Malonyl-[acyl-carrier protein] -> 8-methyl-3-oxo-decanoyl-ACP + acyl carrier protein + CO2  (cytosol)
   Genes: unknown gene and ACIN5032_RS10420

68. 8-methyl-3-oxo-decanoyl-ACPNADP+ oxidoreductase (3OAR8M10), EC 1.1.1.100
   8-methyl-3-oxo-decanoyl-ACP + H+ + NADPH <-> 8-methyl-3-hydroxy-decanoyl-ACP + NADP+  (cytosol)
   Genes: ACIN5032_RS08860 or ACIN5032_RS13640 or ACIN5032_RS08220 or ACIN5032_RS14715 or ACIN5032_RS13820 or ACIN5032_RS08925

69. 8-methyl-3-hydroxy-decanoyl-ACP hydro-lyase (3HAD8M10), EC 4.2.1.59
   8-methyl-3-hydroxy-decanoyl-ACP -> 8-methyl-trans-dec-2-enoyl-ACP + H2O  (cytosol)

70. 8-methyl-trans-dec-2-enoyl-ACPNAD+ oxidoreductase (A-specific) (EAR8M10x), EC 1.3.1.9
   8-methyl-trans-dec-2-enoyl-ACP + H+ + NADH -> 8-methyl-decanoyl-ACP + NAD+  (cytosol)
   Genes: ACIN5032_RS06950

71. 8-methyl-decanoyl-ACPmalonyl-[acyl-carrier-protein] C-acyltransferase (decarboxylating) (3OAS8M10), EC 2.3.1.41
   8-methyl-decanoyl-ACP + H+ + Malonyl-[acyl-carrier protein] -> 10-methyl-3-oxo-dodecanoyl-ACP + acyl carrier protein + CO2  (cytosol)
   Genes: ACIN5032_RS10420 and unknown gene

72. 10-methyl-3-oxo-dodecanoyl-ACPNADP+ oxidoreductase (3OAR10M12), EC 1.1.1.100
   10-methyl-3-oxo-dodecanoyl-ACP + H+ + NADPH <-> 10-methyl-3-hydroxy-dodecanoyl-ACP + NADP+  (cytosol)
   Genes: ACIN5032_RS08925 or ACIN5032_RS13640 or ACIN5032_RS08860 or ACIN5032_RS13820 or ACIN5032_RS14715 or ACIN5032_RS08220

73. 10-methyl-3-hydroxy-dodecanoyl-ACP hydro-lyase (3HAD10M12), EC 4.2.1.59
   10-methyl-3-hydroxy-dodecanoyl-ACP -> 10-methyl-trans-dodec-2-enoyl-ACP + H2O  (cytosol)

74. 10-methyl-trans-dodec-2-enoyl-ACPNAD+ oxidoreductase (A-specific) (EAR10M12x), EC 1.3.1.9
   10-methyl-trans-dodec-2-enoyl-ACP + H+ + NADH -> 10-methyl-dodecanoyl-ACP + NAD+  (cytosol)
   Genes: ACIN5032_RS06950

75. 4-methyl-pentanoyl-ACPmalonyl-[acyl-carrier-protein] C-acyltransferase (decarboxylating) (3OAS4M5), EC 2.3.1.41
   4-methyl-pentanoyl-ACP + H+ + Malonyl-[acyl-carrier protein] -> 6-methyl-3-oxo-heptanoyl-ACP + acyl carrier protein + CO2  (cytosol)
   Genes: unknown gene and ACIN5032_RS10420

76. 6-methyl-3-oxo-heptanoyl-ACPNADP+ oxidoreductase (3OAR6M7), EC 1.1.1.100
   6-methyl-3-oxo-heptanoyl-ACP + H+ + NADPH <-> 6-methyl-3-hydroxy-heptanoyl-ACP + NADP+  (cytosol)
   Genes: ACIN5032_RS08925 or ACIN5032_RS08220 or ACIN5032_RS13820 or ACIN5032_RS14715 or ACIN5032_RS08860 or ACIN5032_RS13640

77. 3-oxoacyl-[acyl-carrier-protein] synthase (n-C6:0) (3OAS60), EC 2.3.1.41
   Butyryl-ACP (n-C4:0ACP) + H+ + Malonyl-[acyl-carrier protein] -> 3-Oxohexanoyl-[acyl-carrier protein] + acyl carrier protein + CO2  (cytosol)
   Genes: (ACIN5032_RS10420 and unknown gene) or ACIN5032_RS08420

78. 3-oxoacyl-[acyl-carrier-protein] reductase (n-C6:0) (3OAR60), EC 1.1.1.100
   3-Oxohexanoyl-[acyl-carrier protein] + H+ + NADPH <-> (R)-3-Hydroxyhexanoyl-[acyl-carrier protein] + NADP+  (cytosol)
   Genes: ACIN5032_RS14715 or ACIN5032_RS13820 or ACIN5032_RS08220 or ACIN5032_RS13640 or ACIN5032_RS08860 or ACIN5032_RS08925

79. 3-hydroxyacyl-[acyl-carrier-protein] dehydratase (n-C6:0) (3HAD60), EC 4.2.1.59
   (R)-3-Hydroxyhexanoyl-[acyl-carrier protein] -> H2O + trans-Hex-2-enoyl-[acyl-carrier protein]  (cytosol)

80. enoyl-[acyl-carrier-protein] reductase (NADH) (n-C6:0) (EAR60x), EC 1.3.1.9
   H+ + NADH + trans-Hex-2-enoyl-[acyl-carrier protein] -> Hexanoyl-ACP (n-C6:0ACP) + NAD+  (cytosol)
   Genes: ACIN5032_RS06950

81. 3-oxoacyl-[acyl-carrier-protein] synthase (n-C8:0) (3OAS80), EC 2.3.1.41
   H+ + Hexanoyl-ACP (n-C6:0ACP) + Malonyl-[acyl-carrier protein] -> 3-Oxooctanoyl-[acyl-carrier protein] + acyl carrier protein + CO2  (cytosol)
   Genes: (unknown gene and ACIN5032_RS10420) or ACIN5032_RS08420

82. 3-oxoacyl-[acyl-carrier-protein] reductase (n-C8:0) (3OAR80), EC 1.1.1.100
   3-Oxooctanoyl-[acyl-carrier protein] + H+ + NADPH <-> (R)-3-Hydroxyoctanoyl-[acyl-carrier protein] + NADP+  (cytosol)
   Genes: ACIN5032_RS08925 or ACIN5032_RS13640 or ACIN5032_RS08860 or ACIN5032_RS14715 or ACIN5032_RS13820 or ACIN5032_RS08220

83. 3-hydroxyacyl-[acyl-carrier-protein] dehydratase (n-C8:0) (3HAD80), EC 4.2.1.59
   (R)-3-Hydroxyoctanoyl-[acyl-carrier protein] -> H2O + trans-Oct-2-enoyl-[acyl-carrier protein]  (cytosol)

84. enoyl-[acyl-carrier-protein] reductase (NADH) (n-C8:0) (EAR80x), EC 1.3.1.9
   H+ + NADH + trans-Oct-2-enoyl-[acyl-carrier protein] -> NAD+ + Octanoyl-ACP (n-C8:0ACP)  (cytosol)
   Genes: ACIN5032_RS06950

85. 6-methyl-heptanoyl-ACPmalonyl-[acyl-carrier-protein] C-acyltransferase (decarboxylating) (3OAS6M7), EC 2.3.1.41
   6-methyl-heptanoyl-ACP + H+ + Malonyl-[acyl-carrier protein] -> 8-methyl-3-oxo-nonanoyl-ACP + acyl carrier protein + CO2  (cytosol)
   Genes: ACIN5032_RS10420 and unknown gene

86. 8-methyl-3-oxo-nonanoyl-ACPNADP+ oxidoreductase (3OAR8M9), EC 1.1.1.100
   8-methyl-3-oxo-nonanoyl-ACP + H+ + NADPH <-> 8-methyl-3-hydroxy-nonanoyl-ACP + NADP+  (cytosol)
   Genes: ACIN5032_RS14715 or ACIN5032_RS13820 or ACIN5032_RS08220 or ACIN5032_RS13640 or ACIN5032_RS08860 or ACIN5032_RS08925

87. 8-methyl-nonanoyl-ACPmalonyl-[acyl-carrier-protein] C-acyltransferase (decarboxylating) (3OAS8M9), EC 2.3.1.41
   8-methyl-nonanoyl-ACP + H+ + Malonyl-[acyl-carrier protein] -> 10-methyl-3-oxo-undecanoyl-ACP + acyl carrier protein + CO2  (cytosol)
   Genes: ACIN5032_RS10420 and unknown gene

88. 10-methyl-3-oxo-undecanoyl-ACPNADP+ oxidoreductase (3OAR10M11), EC 1.1.1.100
   10-methyl-3-oxo-undecanoyl-ACP + H+ + NADPH <-> 10-methyl-3-hydroxy-undecanoyl-ACP + NADP+  (cytosol)
   Genes: ACIN5032_RS08220 or ACIN5032_RS13820 or ACIN5032_RS14715 or ACIN5032_RS08860 or ACIN5032_RS13640 or ACIN5032_RS08925

89. beta-ketoacyl-ACP synthase (KAS14), EC 2.3.1.41
   Acetyl-ACP + H+ + Malonyl-[acyl-carrier protein] -> acyl carrier protein + Acetoacetyl-ACP + CO2  (cytosol)
   Genes: (ACIN5032_RS10420 and unknown gene) or ACIN5032_RS08420

90. 3-oxoacyl-[acyl-carrier-protein] reductase (n-C4:0) (3OAR40), EC 1.1.1.100
   Acetoacetyl-ACP + H+ + NADPH <-> (3R)-3-Hydroxyacyl-[acyl-carrier protein] + NADP+  (cytosol)
   Genes: ACIN5032_RS14715 or ACIN5032_RS13820 or ACIN5032_RS08220 or ACIN5032_RS13640 or ACIN5032_RS08860 or ACIN5032_RS08925

91. 3-hydroxyacyl-[acyl-carrier-protein] dehydratase (n-C4:0) (3HAD40), EC 4.2.1.59
   (3R)-3-Hydroxyacyl-[acyl-carrier protein] -> But-2-enoyl-[acyl-carrier protein] + H2O  (cytosol)

92. enoyl-[acyl-carrier-protein] reductase (NADH) (n-C4:0) (EAR40x), EC 1.3.1.9
   But-2-enoyl-[acyl-carrier protein] + H+ + NADH -> Butyryl-ACP (n-C4:0ACP) + NAD+  (cytosol)
   Genes: ACIN5032_RS06950

93. 12-methyl-trans-tridec-2-enoyl-ACPNAD+ oxidoreductase (A-specific) (EAR12M13x), EC 1.3.1.9
   12-methyl-trans-tridec-2-enoyl-ACP + H+ + NADH -> 12-methyl-tridecanoyl-ACP + NAD+  (cytosol)
   Genes: ACIN5032_RS06950

94. 14-methyl-trans-pentadec-2-enoyl-ACPNAD+ oxidoreductase (A-specific) (EAR14M15x), EC 1.3.1.9
   14-methyl-trans-pentadec-2-enoyl-ACP + H+ + NADH -> 14-methyl-pentadecanoyl-ACP + NAD+  (cytosol)
   Genes: ACIN5032_RS06950

95. enoyl-[acyl-carrier-protein] reductase (NADH) (n-C16:0) (EAR160x), EC 1.3.1.9
   H+ + NADH + trans-Hexadec-2-enoyl-[acyl-carrier protein] -> NAD+ + Palmitoyl-ACP (n-C16:0ACP)  (cytosol)
   Genes: ACIN5032_RS06950

96. 4-methyl-trans-pent-2-enoyl-ACPNAD+ oxidoreductase (A-specific) (EAR4M5x), EC 1.3.1.9
   4-methyl-trans-pent-2-enoyl-ACP + H+ + NADH -> 4-methyl-pentanoyl-ACP + NAD+  (cytosol)
   Genes: ACIN5032_RS06950

97. 6-methyl-trans-hept-2-enoyl-ACPNAD+ oxidoreductase (A-specific) (EAR6M7x), EC 1.3.1.9
   6-methyl-trans-hept-2-enoyl-ACP + H+ + NADH -> 6-methyl-heptanoyl-ACP + NAD+  (cytosol)
   Genes: ACIN5032_RS06950

98. 8-methyl-trans-non-2-enoyl-ACPNAD+ oxidoreductase (A-specific) (EAR8M9x), EC 1.3.1.9
   8-methyl-trans-non-2-enoyl-ACP + H+ + NADH -> 8-methyl-nonanoyl-ACP + NAD+  (cytosol)
   Genes: ACIN5032_RS06950

99. 3-hydroxyacyl-CoA dehydratase (3-hydroxyisobutyryl-CoA) (ECOAH12), EC 4.2.1.17
   2-Methylprop-2-enoyl-CoA + H2O -> (S)-3-Hydroxyisobutyryl-CoA  (cytosol)
   Genes: ACIN5032_RS05920 or ACIN5032_RS08800 or ACIN5032_RS04980 or ACIN5032_RS17280 or ACIN5032_RS07305 or ACIN5032_RS11235

100. 2-Methylprop-2-enoyl-CoA (2-Methylbut-2-enoyl-CoA) (ECOAH9), EC 4.2.1.17
   2-methylcrotonoyl-CoA(4-) + H2O <-> (2S,3S)-3-hydroxy-2-methylbutanoyl-CoA(4-)  (cytosol)
   Genes: (ACIN5032_RS11235 or ACIN5032_RS07305 or ACIN5032_RS17280 or ACIN5032_RS04980 or ACIN5032_RS08800 or ACIN5032_RS05920) or ACIN5032_RS18680

101. 3-hydroxyacyl-CoA dehydrogenase (2-Methylacetoacetyl-CoA) (HACD9), EC 1.1.1.35
   (2S,3S)-3-hydroxy-2-methylbutanoyl-CoA(4-) + NAD+ <-> 2-methylacetoacetyl-CoA(4-) + H+ + NADH  (cytosol)
   Genes: ACIN5032_RS18680 and (ACIN5032_RS05920 or ACIN5032_RS15170 or ACIN5032_RS11260 or ACIN5032_RS10780 or ACIN5032_RS18680)

102. Fatty-Acid- Coenzyme A Ligase (Tetradecanoate) (FACOAL140i), EC 6.2.1.3
   ATP + CoA + tetradecanoate (n-C14:0) -> AMP + Diphosphate + Tetradecanoyl-CoA (n-C14:0CoA)  (cytosol)
   Genes: ACIN5032_RS13615 or ACIN5032_RS11360 or ACIN5032_RS05410 or ACIN5032_RS06375

103. C160 Fatty Acid Activation (FACOAL160i), EC 6.2.1.3
   ATP + CoA + Hexadecanoate (n-C16:0) -> AMP + Palmitoyl-CoA (n-C16:0CoA) + Diphosphate  (cytosol)
   Genes: ACIN5032_RS05410 or ACIN5032_RS11360 or ACIN5032_RS13615 or ACIN5032_RS06375

104. Fatty-Acid- Coenzyme A Ligase (Hexadecenoate) (FACOAL161)
   ATP + CoA + Hexadecenoate (n-C16:1) <-> AMP + Hexadecenoyl-CoA (n-C16:1CoA) + Diphosphate  (cytosol)
   Genes: ACIN5032_RS05410 or ACIN5032_RS13615 or ACIN5032_RS11360 or ACIN5032_RS06375

105. C180 Fatty Acid Activation (FACOAL180i), EC 6.2.1.3
   ATP + CoA + octadecanoate (n-C18:0) -> AMP + Diphosphate + Stearoyl-CoA (n-C18:0CoA)  (cytosol)
   Genes: ACIN5032_RS05410 or ACIN5032_RS13615 or ACIN5032_RS11360 or ACIN5032_RS06375

106. C181 Fatty Acid Activation (FACOAL181i), EC 6.2.1.3
   ATP + CoA + octadecenoate (n-C18:1) -> AMP + Octadecenoyl-CoA (n-C18:1CoA) + Diphosphate  (cytosol)
   Genes: ACIN5032_RS13615 or ACIN5032_RS11360 or ACIN5032_RS05410 or ACIN5032_RS06375

107. fatty-acid--CoA ligase (ANTEISO15) (FACOALAI15), EC 6.2.1.3
   ATP + CoA + Fatty acid (Anteiso-C15:0) <-> fa4coa,Anteiso-C15:0 CoA Anteisopentadecanoyl-CoA + AMP + Diphosphate  (cytosol)
   Genes: ACIN5032_RS05410 or ACIN5032_RS11360 or ACIN5032_RS13615 or ACIN5032_RS06375

108. fatty-acid--CoA ligase (ANTEISO17) (FACOALAI17), EC 6.2.1.3
   ATP + CoA + Fatty acid (Anteiso-C17:0) <-> fa12coa,Anteiso-C17:0 CoA Anteisoheptadecanoyl-CoA + AMP + Diphosphate  (cytosol)
   Genes: ACIN5032_RS05410 or ACIN5032_RS13615 or ACIN5032_RS11360 or ACIN5032_RS06375

109. fatty-acid--CoA ligase (ISO14) (FACOALI14), EC 6.2.1.3
   ATP + CoA + Fatty acid (Iso-C14:0) <-> AMP + fa1coa,Iso-C14:0 CoA Isotetradecanoyl-CoA + Diphosphate  (cytosol)
   Genes: ACIN5032_RS06375 or ACIN5032_RS13615 or ACIN5032_RS11360 or ACIN5032_RS05410

110. fatty-acid--CoA ligase (ISO15) (FACOALI15), EC 6.2.1.3
   ATP + CoA + Fatty acid (Iso-C15:0) <-> AMP + fa3coa,Iso-C15:0 CoA Isopentadecanoyl-CoA + Diphosphate  (cytosol)
   Genes: ACIN5032_RS11360 or ACIN5032_RS13615 or ACIN5032_RS05410 or ACIN5032_RS06375

111. fatty-acid--CoA ligase (ISO16) (FACOALI16), EC 6.2.1.3
   ATP + CoA + Fatty acid (iso-C16:0) <-> AMP + fa6coa,Iso-C16:0 CoA Isohexadecanoyl-CoA + Diphosphate  (cytosol)
   Genes: ACIN5032_RS05410 or ACIN5032_RS11360 or ACIN5032_RS13615 or ACIN5032_RS06375

112. fatty-acid--CoA ligase (ISO17) (FACOALI17), EC 6.2.1.3
   ATP + CoA + Fatty acid (Iso-C17:0) <-> AMP + fa11coa, Iso-C17:0 CoA Isoheptadecanoyl-CoA + Diphosphate  (cytosol)
   Genes: ACIN5032_RS06375 or ACIN5032_RS05410 or ACIN5032_RS11360 or ACIN5032_RS13615

113. 3-hydroxyacyl-CoA dehydrogenase (acetoacetyl-CoA) (HACD1), EC 1.1.1.35
   Acetoacetyl-CoA + H+ + NADH <-> (S)-3-hydroxybutanoyl-CoA(4-) + NAD+  (cytosol)
   Genes: (ACIN5032_RS15170 or ACIN5032_RS05920 or ACIN5032_RS11260 or ACIN5032_RS10780 or ACIN5032_RS18680) and ACIN5032_RS18680

114. 3-hydroxyacyl-CoA dehydratase (3-hydroxybutanoyl-CoA) (ECOAH1), EC 4.2.1.17
   (S)-3-hydroxybutanoyl-CoA(4-) <-> crotonoyl-CoA(4-) + H2O  (cytosol)
   Genes: ACIN5032_RS17280 or ACIN5032_RS04980 or ACIN5032_RS05920 or ACIN5032_RS08800 or ACIN5032_RS11235 or ACIN5032_RS07305

115. 3-hydroxyacyl-CoA dehydrogenase (3-oxohexanoyl-CoA) (HACD2), EC 1.1.1.35
   3-Oxohexanoyl-CoA + H+ + NADH <-> (S)-3-Hydroxyhexanoyl-CoA + NAD+  (cytosol)
   Genes: (ACIN5032_RS10780 or ACIN5032_RS18680 or ACIN5032_RS05920 or ACIN5032_RS15170 or ACIN5032_RS11260) and ACIN5032_RS18680

116. 3-hydroxyacyl-CoA dehydrogenase (3-oxooctanoyl-CoA) (HACD3), EC 1.1.1.35
   3-Oxooctanoyl-CoA + H+ + NADH <-> (S)-3-Hydroxyoctanoyl-CoA + NAD+  (cytosol)
   Genes: (ACIN5032_RS05920 or ACIN5032_RS15170 or ACIN5032_RS11260 or ACIN5032_RS10780 or ACIN5032_RS18680) and ACIN5032_RS18680

117. 3-hydroxyacyl-CoA dehydratase (3-hydroxyoctanoyl-CoA) (ECOAH3), EC 4.2.1.17
   (S)-3-Hydroxyoctanoyl-CoA <-> H2O + trans-Oct-2-enoyl-CoA  (cytosol)
   Genes: ACIN5032_RS17280 or ACIN5032_RS04980 or ACIN5032_RS08800 or ACIN5032_RS05920 or ACIN5032_RS07305 or ACIN5032_RS11235

118. acyl-CoA dehydrogenase (octanoyl-CoA), reversed (ACOAD3rev), EC 1.3.8.7, 1.3.8.8
   H+ + NADH + trans-Oct-2-enoyl-CoA -> NAD+ + Octanoyl-CoA (n-C8:0CoA)  (cytosol)
   Genes: ACIN5032_RS19460 or ACIN5032_RS05015 or ACIN5032_RS16350 or ACIN5032_RS16075 or ACIN5032_RS13885 or ACIN5032_RS19235

119. 3-hydroxyacyl-CoA dehydrogenase (3-oxodecanoyl-CoA) (HACD4), EC 1.1.1.35
   3-Oxodecanoyl-CoA + H+ + NADH <-> (S)-3-Hydroxydecanoyl-CoA + NAD+  (cytosol)
   Genes: (ACIN5032_RS11260 or ACIN5032_RS05920 or ACIN5032_RS15170 or ACIN5032_RS18680 or ACIN5032_RS10780) and ACIN5032_RS18680

120. 3-hydroxyacyl-CoA dehydratase (3-hydroxydecanoyl-CoA) (ECOAH4), EC 4.2.1.17
   (S)-3-Hydroxydecanoyl-CoA <-> trans-Dec-2-enoyl-CoA + H2O  (cytosol)
   Genes: ACIN5032_RS07305 or ACIN5032_RS11235 or ACIN5032_RS08800 or ACIN5032_RS05920 or ACIN5032_RS04980 or ACIN5032_RS17280

121. acyl-CoA dehydrogenase (decanoyl-CoA), reversed (ACOAD4rev), EC 1.3.8.7, 1.3.8.8
   trans-Dec-2-enoyl-CoA + H+ + NADH -> Decanoyl-CoA (n-C10:0CoA) + NAD+  (cytosol)
   Genes: ACIN5032_RS13885 or ACIN5032_RS19235 or ACIN5032_RS19460 or ACIN5032_RS05015 or ACIN5032_RS16075 or ACIN5032_RS16350

122. 3-hydroxyacyl-CoA dehydrogenase (3-oxododecanoyl-CoA) (HACD5), EC 1.1.1.35
   3-Oxododecanoyl-CoA + H+ + NADH <-> (S)-3-Hydroxydodecanoyl-CoA + NAD+  (cytosol)
   Genes: ACIN5032_RS18680 and (ACIN5032_RS18680 or ACIN5032_RS10780 or ACIN5032_RS11260 or ACIN5032_RS15170 or ACIN5032_RS05920)

123. 3-hydroxyacyl-CoA dehydratase (3-hydroxydodecanoyl-CoA) (ECOAH5), EC 4.2.1.17
   (S)-3-Hydroxydodecanoyl-CoA <-> trans-Dodec-2-enoyl-CoA + H2O  (cytosol)
   Genes: ACIN5032_RS05920 or ACIN5032_RS08800 or ACIN5032_RS04980 or ACIN5032_RS17280 or ACIN5032_RS07305 or ACIN5032_RS11235

124. acyl-CoA dehydrogenase (dodecanoyl-CoA), reversed (ACOAD5rev), EC 1.3.8.7, 1.3.8.8
   trans-Dodec-2-enoyl-CoA + H+ + NADH -> Dodecanoyl-CoA (n-C12:0CoA) + NAD+  (cytosol)
   Genes: ACIN5032_RS16075 or ACIN5032_RS16350 or ACIN5032_RS19460 or ACIN5032_RS05015 or ACIN5032_RS13885 or ACIN5032_RS19235

125. 3-hydroxyacyl-CoA dehydrogenase (3-oxotetradecanoyl-CoA) (HACD6), EC 1.1.1.35
   3-Oxotetradecanoyl-CoA + H+ + NADH <-> (S)-3-Hydroxytetradecanoyl-CoA + NAD+  (cytosol)
   Genes: ACIN5032_RS18680 and (ACIN5032_RS18680 or ACIN5032_RS10780 or ACIN5032_RS11260 or ACIN5032_RS05920 or ACIN5032_RS15170)

126. 3-hydroxyacyl-CoA dehydratase (3-hydroxytetradecanoyl-CoA) (ECOAH6), EC 4.2.1.17
   (S)-3-Hydroxytetradecanoyl-CoA <-> H2O + trans-Tetradec-2-enoyl-CoA  (cytosol)
   Genes: ACIN5032_RS04980 or ACIN5032_RS05920 or ACIN5032_RS08800 or ACIN5032_RS17280 or ACIN5032_RS11235 or ACIN5032_RS07305

127. acyl-CoA dehydrogenase (tetradecanoyl-CoA), reversed (ACOAD6rev), EC 1.3.8.7, 1.3.8.8
   H+ + NADH + trans-Tetradec-2-enoyl-CoA -> NAD+ + Tetradecanoyl-CoA (n-C14:0CoA)  (cytosol)
   Genes: ACIN5032_RS05015 or ACIN5032_RS19460 or ACIN5032_RS16350 or ACIN5032_RS16075 or ACIN5032_RS19235 or ACIN5032_RS13885

128. 3-hydroxyacyl-CoA dehydrogenase (3-oxohexadecanoyl-CoA) (HACD7), EC 1.1.1.35
   3-oxopalmitoyl-CoA(4-) + H+ + NADH <-> (S)-3-Hydroxyhexadecanoyl-CoA + NAD+  (cytosol)
   Genes: (ACIN5032_RS05920 or ACIN5032_RS15170 or ACIN5032_RS11260 or ACIN5032_RS10780 or ACIN5032_RS18680) and ACIN5032_RS18680

129. 3-hydroxyacyl-CoA dehydratase (3-hydroxyhexadecanoyl-CoA) (ECOAH7), EC 4.2.1.17
   (S)-3-Hydroxyhexadecanoyl-CoA <-> H2O + trans-Hexadec-2-enoyl-CoA  (cytosol)
   Genes: ACIN5032_RS07305 or ACIN5032_RS11235 or ACIN5032_RS17280 or ACIN5032_RS04980 or ACIN5032_RS05920 or ACIN5032_RS08800

130. acyl-CoA dehydrogenase (hexadecanoyl-CoA), irreversible (ACOAD7i), EC 1.3.8.7, 1.3.8.8
   H+ + trans-Hexadec-2-enoyl-CoA + NADH -> NAD+ + Palmitoyl-CoA (n-C16:0CoA)  (cytosol)
   Genes: ACIN5032_RS16350 or ACIN5032_RS16075 or ACIN5032_RS19460 or ACIN5032_RS05015 or ACIN5032_RS13885 or ACIN5032_RS19235

131. 3-hydroxyadipyl-CoA dehydrogenase (NADH) (HADPCOADH3), EC 1.1.1.35
   (3S)-3-Hydroxyadipyl-CoA + NAD+ -> H+ + NADH + 3-Oxoadipyl-CoA  (cytosol)
   Genes: ACIN5032_RS18680 and (ACIN5032_RS18680 or ACIN5032_RS10780 or ACIN5032_RS11260 or ACIN5032_RS15170 or ACIN5032_RS05920)

Genes: ACIN5032_RS08220, ACIN5032_RS14715, ACIN5032_RS13820, ACIN5032_RS08860, ACIN5032_RS13640, ACIN5032_RS08925, ACIN5032_RS10420, ACIN5032_RS08420, ACIN5032_RS19460, ACIN5032_RS05015, ACIN5032_RS16350, ACIN5032_RS16075, ACIN5032_RS13885, ACIN5032_RS19235, ACIN5032_RS06950, ACIN5032_RS17280, ACIN5032_RS04980, ACIN5032_RS05920, ACIN5032_RS08800, ACIN5032_RS11235, ACIN5032_RS07305, ACIN5032_RS18680, ACIN5032_RS13615, ACIN5032_RS11360, ACIN5032_RS05410, ACIN5032_RS06375, ACIN5032_RS15170, ACIN5032_RS11260, ACIN5032_RS10780